Heme synthesis in Salmonella enterica subsp enterica serovar Agona str 22 H 04
Subsystem of AGORA2 Salmonella enterica subsp enterica serovar Agona str 22 H 04, a genome-scale metabolic model of Salmonella enterica subsp enterica serovar Agona str 22 H 04, version 2.01. It holds 9 reactions and 11 genes.

reaction | equation | compartment | EC | gene rule | PMID
FCLTc: Ferrochelatase, Cytosol | Fe2+ + Protoporphyrin → 2 H+ + Protoheme | cytosol | - | SA22_RS10635 | -
HEMEOS: Heme O synthase | Farnesyl diphosphate + H2O + Protoheme → Heme O + Diphosphate | cytosol | 2.5.1.- | SA22_RS10395 | -
G1SAT: glutamate-1-semialdehyde aminotransferase | L-Glutamate 1-semialdehyde ⇌ 5-Amino-4-oxopentanoate | cytosol | 5.4.3.8 | SA22_RS26620 | -
PPBNGS: Porphobilinogen Synthase | 2 5-Amino-4-oxopentanoate → 2 H2O + H+ + Porphobilinogen | cytosol | 4.2.1.24 | SA22_RS10075 | -
HMBS: Hydroxymethylbilane Synthase | H2O + 4 Porphobilinogen → Hydroxymethylbilane + 4 Ammonium | cytosol | 2.5.1.61, 4.3.1.8 | SA22_RS25805 | -
UPP3S: Uroporphyrinogen-Iii Synthase | Hydroxymethylbilane → H2O + Uroporphyrinogen III | cytosol | 4.2.1.75 | (SA22_RS25800 or WP_000025495.1) or (WP_000107078.1 or SA22_RS10065) | -
UPPDC1: Uroporphyrinogen Decarboxylase (Uroporphyrinogen Iii) | 4 H+ + Uroporphyrinogen III → 4 CO2 + Coproporphyrinogen III | cytosol | 4.1.1.37 | SA22_RS28265 | -
CPPPGO: Coproporphyrinogen Oxidase (O2 Required) | Coproporphyrinogen III + 2 H+ + O2 → 2 CO2 + 2 H2O + Protoporphyrinogen IX | cytosol | 1.3.3.3 | SA22_RS19815 | -
UPPDC2b: uroporphyrinogen decarboxylase (uroporphyrinogen I) | UroporphyrinogenI + 4 H+ → 4 CO2 + Coproporphyrinogen I | cytosol | 4.1.1.37 | SA22_RS28265 | -